One subsystem of tarmodelspombe (hongzhonglu/AlphaGEM), a genome-scale metabolic model of an organism or community that the file does not name: 9 reactions and 22 genes.

1. N-acteylglutamate synthase, EC 2.3.1.1, 2.3.1.35
   acetyl-CoA + L-glutamate ⇌ CoA + H+ + N-acetyl-L-glutamate  (mitochondrion)
   Genes: O94330 or O94346

2. acetylglutamate kinase, EC 1.2.1.38, 2.7.2.8
   ATP + N-acetyl-L-glutamate → ADP + N-acetyl-L-gamma-glutamyl phosphate  (mitochondrion)
   Genes: P31318

3. N-acetyl-g-glutamyl-phosphate reductase, EC 1.2.1.38, 2.7.2.8
   H+ + N-acetyl-L-gamma-glutamyl phosphate + NADPH → 2-acetamido-5-oxopentanoate + NADP(+) + phosphate  (mitochondrion)
   Genes: P31318

4. acteylornithine transaminase, EC 2.6.1.11
   2-acetamido-5-oxopentanoate + L-glutamate → 2-oxoglutarate + N(2)-acetyl-L-ornithine  (mitochondrion)
   Genes: O94492 or Q9P7L5 or Q9US34 or O13837 or O74548 or O94320 or O42652 or Q10089 or O13940 or O94431 or O94562

5. ornithine transacetylase, EC 2.3.1.1, 2.3.1.35
   L-glutamate + N(2)-acetyl-L-ornithine → N-acetyl-L-glutamate + ornithine  (mitochondrion)
   Genes: O94346

6. arginase, EC 3.5.3.1
   H2O + L-arginine → ornithine + urea  (cytosol)
   Genes: Q10066 or P37818

7. ornithine carbamoyltransferase, EC 2.1.3.3
   carbamoyl phosphate + ornithine → H+ + L-citrulline + phosphate  (cytosol)
   Genes: P31317

8. argininosuccinate synthase, EC 6.3.4.5
   ATP + L-aspartate + L-citrulline ⇌ (N(omega)-L-arginino)succinic acid + AMP + diphosphate + H+  (cytosol)
   Genes: O94354
   Evidence: PMID 35347
   Note: MetaNetX ID curated (PR #220)

9. argininosuccinate lyase, EC 4.3.2.1
   (N(omega)-L-arginino)succinic acid ⇌ fumarate + L-arginine  (cytosol)
   Genes: P50514 or O42889 or O60105 or P40369
   Note: MetaNetX ID curated (PR #220)

Subsystem: Arginine biosynthesis